# Biosynthesis of secondary metabolites - Skermania pinensis (part 3 of 3)
KEGG pathway spin01110
Organism: Skermania pinensis (Prokaryotes > Bacteria > Actinomycetota > Skermania)
Derived from the reference map by orthology, which does not show that the pathway is active here.

## Further reactions
- Phosphatidate <=> CDP-diacylglycerol. CTP + Phosphatidate <=> Diphosphate + CDP-diacylglycerol (R01799, EC 2.7.7.41). Catalysed by phosphatidate cytidylyltransferase: KV203_12040.
- Phosphatidate <=> 1-Acyl-sn-glycerol 3-phosphate. Phosphatidate + CoA <=> 1-Acyl-sn-glycerol 3-phosphate + Acyl-CoA (R02241, EC 2.3.1.51). Catalysed by 1-acyl-sn-glycerol-3-phosphate acyltransferase: KV203_06805.
- Phosphatidylcholine <=> 1,2-Diacyl-sn-glycerol. Phosphatidylcholine + H2O <=> 1,2-Diacyl-sn-glycerol + Choline phosphate (R01312, EC 3.1.4.3). Catalysed by phospholipase C: KV203_11355.
- Links Triacylglycerol and 1,2-Diacyl-sn-glycerol. Triacylglycerol + CoA <=> 1,2-Diacyl-sn-glycerol + Acyl-CoA (R02251, EC 2.3.1.20). Catalysed by wax synthase / diacylglycerol O-acyltransferase: KV203_04005, KV203_06590, KV203_07765, KV203_09570, KV203_15405, KV203_15865, KV203_16825, KV203_18405; diacylglycerol O-acyltransferase / trehalose O-mycolyltransferase / mycolyltransferase Ag85: KV203_00895, KV203_00900.
- Phosphatidylethanolamine <=> 1,2-Diacyl-sn-glycerol. Phosphatidylethanolamine + H2O <=> 1,2-Diacyl-sn-glycerol + Ethanolamine phosphate (R02052, EC 3.1.4.3). Catalysed by phospholipase C: KV203_11355.
- ADP <=> ATP. ATP + NDP <=> ADP + Nucleoside triphosphate (R00331, EC 2.7.4.6). Catalysed by nucleoside-diphosphate kinase: ndk (KV203_05925).
- L-Ornithine <=> L-Glutamate 5-semialdehyde. L-Ornithine + 2-Oxoglutarate <=> L-Glutamate 5-semialdehyde + L-Glutamate (R00667, EC 2.6.1.13). Catalysed by ornithine--oxo-acid transaminase: rocD (KV203_14825).
- L-Glutamate 5-semialdehyde <=> L-Glutamyl 5-phosphate. L-Glutamate 5-semialdehyde + Orthophosphate + NADP+ <=> L-Glutamyl 5-phosphate + NADPH + H+ (R03313, EC 1.2.1.41). Catalysed by glutamate-5-semialdehyde dehydrogenase: KV203_05975.
- N-Acetyl-L-glutamate 5-semialdehyde <=> N-Acetyl-L-glutamate 5-phosphate. N-Acetyl-L-glutamate 5-semialdehyde + Orthophosphate + NADP+ <=> N-Acetyl-L-glutamate 5-phosphate + NADPH + H+ (R03443, EC 1.2.1.38). Catalysed by N-acetyl-gamma-glutamyl-phosphate reductase: argC (KV203_11165).
- sn-Glycerol 3-phosphate <=> Glycerone phosphate. sn-Glycerol 3-phosphate + NAD+ <=> Glycerone phosphate + NADH + H+ (R00842, EC 1.1.1.94). Catalysed by glycerol-3-phosphate dehydrogenase (NAD(P)+): KV203_12365.
- sn-Glycerol 3-phosphate <=> Glycerone phosphate. sn-Glycerol 3-phosphate + NADP+ <=> Glycerone phosphate + NADPH + H+ (R00844, EC 1.1.1.94). Catalysed by glycerol-3-phosphate dehydrogenase (NAD(P)+): KV203_12365.
- sn-Glycerol 3-phosphate <=> Glycerone phosphate. sn-Glycerol 3-phosphate + FAD <=> Glycerone phosphate + FADH2 (R00848, EC 1.1.5.3). Catalysed by glycerol-3-phosphate dehydrogenase: KV203_04195, KV203_15990.
- sn-Glycerol 3-phosphate <=> 1-Acyl-sn-glycerol 3-phosphate. sn-Glycerol 3-phosphate + Acyl-CoA <=> 1-Acyl-sn-glycerol 3-phosphate + CoA (R00851, EC 2.3.1.15). Catalysed by glycerol-3-phosphate O-acyltransferase: KV203_16410.
- D-Ribulose 5-phosphate <=> D-Xylulose 5-phosphate (R01529, EC 5.1.3.1). Catalysed by ribulose-phosphate 3-epimerase: rpe (KV203_09340).
- 2-Polyprenyl-6-methoxy-1,4-benzoquinone <=> 2-Polyprenyl-3-methyl-6-methoxy-1,4-benzoquinone. 2-Polyprenyl-6-methoxy-1,4-benzoquinone + S-Adenosyl-L-methionine <=> 2-Polyprenyl-3-methyl-6-methoxy-1,4-benzoquinone + S-Adenosyl-L-homocysteine (R08774). Catalysed by demethylmenaquinone methyltransferase / 2-methoxy-6-polyprenyl-1,4-benzoquinol methylase: KV203_03355.
- D-Fructose 6-phosphate <=> D-Fructose 1,6-bisphosphate. ATP + D-Fructose 6-phosphate <=> ADP + D-Fructose 1,6-bisphosphate (R00756, EC 2.7.1.11). Catalysed by ATP-dependent phosphofructokinase / diphosphate-dependent phosphofructokinase: KV203_12495.
- D-Fructose 1,6-bisphosphate <=> Glycerone phosphate + D-Glyceraldehyde 3-phosphate (R01068, EC 4.1.2.13). Catalysed by fructose-bisphosphate aldolase, class II: fbaA (KV203_17955).
- D-Glyceraldehyde 3-phosphate <=> Glycerone phosphate (R01015, EC 5.3.1.1). Catalysed by triosephosphate isomerase (TIM): tpiA (KV203_10435).
- D-Glyceraldehyde 3-phosphate <=> 3-Phospho-D-glyceroyl phosphate. D-Glyceraldehyde 3-phosphate + Orthophosphate + NAD+ <=> 3-Phospho-D-glyceroyl phosphate + NADH + H+ (R01061, EC 1.2.1.12). Catalysed by glyceraldehyde 3-phosphate dehydrogenase (phosphorylating): gap (KV203_10445).
- D-Glyceraldehyde 3-phosphate + D-Fructose 6-phosphate <=> D-Erythrose 4-phosphate + D-Xylulose 5-phosphate. D-Fructose 6-phosphate + D-Glyceraldehyde 3-phosphate <=> D-Erythrose 4-phosphate + D-Xylulose 5-phosphate (R01067, EC 2.2.1.1). Catalysed by transketolase: tkt (KV203_10390).
- D-Glyceraldehyde 3-phosphate + Sedoheptulose 7-phosphate <=> D-Xylulose 5-phosphate + D-Ribose 5-phosphate. Sedoheptulose 7-phosphate + D-Glyceraldehyde 3-phosphate <=> D-Ribose 5-phosphate + D-Xylulose 5-phosphate (R01641, EC 2.2.1.1). Catalysed by transketolase: tkt.
- D-Ribose 5-phosphate <=> 5-Phospho-alpha-D-ribose 1-diphosphate. ATP + D-Ribose 5-phosphate <=> AMP + 5-Phospho-alpha-D-ribose 1-diphosphate (R01049, EC 2.7.6.1). Catalysed by ribose-phosphate pyrophosphokinase: KV203_14450.
- D-Ribose 5-phosphate <=> D-Ribulose 5-phosphate (R01056, EC 5.3.1.6). Catalysed by ribose 5-phosphate isomerase B: KV203_05845.
- D-Glyceraldehyde 3-phosphate + Sedoheptulose 7-phosphate <=> D-Erythrose 4-phosphate + D-Fructose 6-phosphate. Sedoheptulose 7-phosphate + D-Glyceraldehyde 3-phosphate <=> D-Erythrose 4-phosphate + D-Fructose 6-phosphate (R08575, EC 2.2.1.2). Catalysed by transaldolase: tal (KV203_10395).
- D-Fructose 6-phosphate <=> D-Fructose 1,6-bisphosphate. D-Fructose 1,6-bisphosphate + H2O <=> D-Fructose 6-phosphate + Orthophosphate (R00762, EC 3.1.3.11). Catalysed by fructose-1,6-bisphosphatase I / sedoheptulose-1,7-bisphosphatase: KV203_09985; fructose-1,6-bisphosphatase II: glpX (KV203_04535).
- D-Fructose 6-phosphate <=> D-Fructose 1,6-bisphosphate. Diphosphate + D-Fructose 6-phosphate <=> Orthophosphate + D-Fructose 1,6-bisphosphate (R00764, EC 2.7.1.90). Catalysed by ATP-dependent phosphofructokinase / diphosphate-dependent phosphofructokinase: KV203_12495.
- 2-Oxoadipate <=> Glutaryl-CoA. 2-Oxoadipate + CoA + NAD+ <=> Glutaryl-CoA + CO2 + NADH + H+ (R01933, EC 1.2.1.-). Catalysed by dihydrolipoyl dehydrogenase: lpdA.
- Glutaryl-CoA <=> Crotonoyl-CoA. Glutaryl-CoA + Electron-transferring flavoprotein <=> Crotonoyl-CoA + Reduced electron-transferring flavoprotein + CO2 (R02488, EC 1.3.8.6). Catalysed by glutaryl-CoA dehydrogenase: KV203_14070, KV203_19015.
- Indole <=> L-Tryptophan. L-Serine + Indole <=> L-Tryptophan + H2O (R00674, EC 4.2.1.20). Catalysed by tryptophan synthase alpha chain: trpA; tryptophan synthase beta chain: trpB; tryptophan synthase beta chain: KV203_11870.
- L-Arginine <=> L-Citrulline. L-Arginine + H2O <=> L-Citrulline + Ammonia (R00552, EC 3.5.3.6). Catalysed by arginine deiminase: KV203_15075.
- L-Arginine <=> Agmatine. L-Arginine <=> Agmatine + CO2 (R00566, EC 4.1.1.19). Catalysed by arginine decarboxylase: KV203_13005.
- Agmatine <=> N-Carbamoylputrescine. Agmatine + H2O <=> N-Carbamoylputrescine + Ammonia (R01416, EC 3.5.3.12). Catalysed by agmatine deiminase: KV203_11470.
- Propanoyl-CoA <=> (S)-Methylmalonyl-CoA. ATP + Propanoyl-CoA + HCO3- <=> ADP + Orthophosphate + (S)-Methylmalonyl-CoA (R01859, EC 6.4.1.3). Catalysed by acetyl-CoA/propionyl-CoA/long-chain acyl-CoA carboxylase, biotin carboxylase, biotin carboxyl carrier protein: KV203_15685; acetyl-CoA/propionyl-CoA carboxylase carboxyl transferase subunit: KV203_06395; propionyl-CoA/long-chain acyl-CoA carboxylase carboxyl transferase subunit: KV203_15660; acyl-CoA carboxylase epsilon subunit: KV203_15665.
- Prephenate <=> 3-(4-Hydroxyphenyl)pyruvate. Prephenate + NAD+ <=> 3-(4-Hydroxyphenyl)pyruvate + CO2 + NADH + H+ (R01728, EC 1.3.1.12). Catalysed by prephenate dehydrogenase: KV203_01290.
- Isocitrate <=> Oxalosuccinate. Isocitrate + NADP+ <=> Oxalosuccinate + NADPH + H+ (R01899, EC 1.1.1.42). Catalysed by isocitrate dehydrogenase: KV203_13495, KV203_16150.
- Oxalosuccinate <=> 2-Oxoglutarate. Oxalosuccinate <=> 2-Oxoglutarate + CO2 (R00268, EC 1.1.1.42). Catalysed by isocitrate dehydrogenase: KV203_13495, KV203_16150.
- (S)-Malate <=> Oxaloacetate. (S)-Malate + Quinone <=> Oxaloacetate + Hydroquinone (R00361, EC 1.1.5.4). Catalysed by malate dehydrogenase (quinone): mqo (KV203_11905).
- (S)-Malate <=> Fumarate. (S)-Malate <=> Fumarate + H2O (R01082, EC 4.2.1.2). Catalysed by fumarate hydratase, class II: KV203_13995.
- D-Glucose 1-phosphate <=> alpha-D-Glucose 6-phosphate (R00959, EC 5.4.2.2). Catalysed by phosphoglucomutase: pgm (KV203_18040).
- alpha-D-Glucose 6-phosphate <=> beta-D-Glucose 6-phosphate (R02739, EC 5.3.1.9). Catalysed by glucose-6-phosphate isomerase: pgi (KV203_15265).
- beta-D-Glucose 6-phosphate <=> D-Glucono-1,5-lactone 6-phosphate. beta-D-Glucose 6-phosphate + NADP+ <=> D-Glucono-1,5-lactone 6-phosphate + NADPH + H+ (R02736, EC 1.1.1.363, 1.1.1.49). Catalysed by glucose-6-phosphate 1-dehydrogenase: zwf (KV203_10400), zwf (KV203_18730).
- D-Glucono-1,5-lactone 6-phosphate <=> 6-Phospho-D-gluconate. D-Glucono-1,5-lactone 6-phosphate + H2O <=> 6-Phospho-D-gluconate (R02035, EC 3.1.1.31). Catalysed by 6-phosphogluconolactonase: pgl (KV203_10410).
- 6-Phospho-D-gluconate <=> D-Ribulose 5-phosphate. 6-Phospho-D-gluconate + NADP+ <=> D-Ribulose 5-phosphate + CO2 + NADPH + H+ (R01528, EC 1.1.1.44). Catalysed by 6-phosphogluconate dehydrogenase: gnd (KV203_18735).
- 6-Phospho-D-gluconate <=> D-Ribulose 5-phosphate. 6-Phospho-D-gluconate + NAD+ <=> D-Ribulose 5-phosphate + CO2 + NADH + H+ (R10221, EC 1.1.1.343). Catalysed by 6-phosphogluconate dehydrogenase: gnd.
- beta-D-Glucose 6-phosphate <=> D-Glucono-1,5-lactone 6-phosphate. beta-D-Glucose 6-phosphate + NAD+ <=> D-Glucono-1,5-lactone 6-phosphate + NADH + H+ (R10907, EC 1.1.1.363). Catalysed by glucose-6-phosphate 1-dehydrogenase: zwf.
- alpha-D-Glucose 6-phosphate <=> beta-D-Fructose 6-phosphate (R02740, EC 5.3.1.9). Catalysed by glucose-6-phosphate isomerase: pgi.
- alpha-D-Glucose 6-phosphate <=> D-Fructose 6-phosphate (R13199, EC 5.3.1.9). Catalysed by glucose-6-phosphate isomerase: pgi.
- D-Glucose 1-phosphate <=> D-Glucose 6-phosphate (R08639, EC 5.4.2.2). Catalysed by phosphoglucomutase: pgm.
- D-Glucose 6-phosphate <=> D-Glucose. ATP + D-Glucose <=> ADP + D-Glucose 6-phosphate (R00299, EC 2.7.1.2). Catalysed by glucokinase: KV203_06810, KV203_16450.
- D-Glucose 6-phosphate <=> D-Fructose 6-phosphate (R00771, EC 5.3.1.9). Catalysed by glucose-6-phosphate isomerase: pgi.
- D-Glucose 6-phosphate <=> 1D-myo-Inositol 3-phosphate (R07324, EC 5.5.1.4). Catalysed by myo-inositol-1-phosphate synthase: KV203_18845.
- 1D-myo-Inositol 3-phosphate <=> myo-Inositol. 1D-myo-Inositol 3-phosphate + H2O <=> myo-Inositol + Orthophosphate (R01187, EC 3.1.3.25). Catalysed by myo-inositol-1(or 4)-monophosphatase: KV203_07355, KV203_07665.
- Starch <=> D-Glucose 1-phosphate. Starch + Orthophosphate <=> Amylose + D-Glucose 1-phosphate (R02111, EC 2.4.1.1). Catalysed by glycogen phosphorylase: glgP (KV203_05145), KV203_09900.
- alpha,alpha-Trehalose <=> D-Glucose. alpha,alpha-Trehalose + H2O <=> 2 D-Glucose (R00010, EC 3.2.1.28). Catalysed by alpha,alpha-trehalase: KV203_06070.
- L-Homoserine <=> O-Succinyl-L-homoserine. Succinyl-CoA + L-Homoserine <=> CoA + O-Succinyl-L-homoserine (R01777, EC 2.3.1.46). Catalysed by homoserine O-acetyltransferase/O-succinyltransferase: KV203_16170.
- O-Succinyl-L-homoserine <=> Succinate + L-Cystathionine. O-Succinyl-L-homoserine + L-Cysteine <=> L-Cystathionine + Succinate (R03260, EC 2.5.1.48). Catalysed by cystathionine gamma-synthase: KV203_14065.
- Succinate <=> Succinyl-CoA. ATP + Succinate + CoA <=> ADP + Orthophosphate + Succinyl-CoA (R00405, EC 6.2.1.5). Catalysed by succinyl-CoA synthetase alpha subunit: sucD (KV203_15240); succinyl-CoA synthetase beta subunit: sucC (KV203_15245).
- Succinate <=> Fumarate. Quinone + Succinate <=> Hydroquinone + Fumarate (R02164, EC 1.3.5.1). Catalysed by succinate dehydrogenase flavoprotein subunit: sdhA (KV203_16095), KV203_18235; succinate dehydrogenase iron-sulfur subunit: KV203_16100, KV203_18240; succinate dehydrogenase cytochrome b subunit: sdhC (KV203_16085); succinate dehydrogenase membrane anchor subunit: KV203_16090.
- L-Threonine <=> 2-Oxobutanoate. L-Threonine <=> 2-Oxobutanoate + Ammonia (R00996, EC 4.3.1.19). Catalysed by threonine dehydratase: ilvA.
- beta-Citronellol <=> (R)-(+)-Citronellal. beta-Citronellol + NAD+ <=> (R)-(+)-Citronellal + NADH + H+ (R10125, EC 1.1.1.-). Catalysed by citronellol/citronellal dehydrogenase: KV203_01055, KV203_07945.
- Penicillin <=> 6-Aminopenicillanate. Penicillin + H2O <=> Carboxylate + 6-Aminopenicillanate (R02170, EC 3.5.1.11). Catalysed by penicillin G amidase: KV203_15835.
- Fe-coproporphyrin III <=> Coproporphyrin III. Fe-coproporphyrin III + 2 H+ <=> Coproporphyrin III + Fe2+ (R11329, EC 4.99.1.9). Catalysed by protoporphyrin/coproporphyrin ferrochelatase: KV203_10190.
- Aminofructose 6-phosphate <=> Iminoerythrose 4-phosphate. Aminofructose 6-phosphate + D-Ribose 5-phosphate <=> Iminoerythrose 4-phosphate + Sedoheptulose 7-phosphate (R06590, EC 2.2.1.1). Catalysed by transketolase: tkt.
- AMP <=> ADP. ATP + AMP <=> 2 ADP (R00127, EC 2.7.4.3). Catalysed by adenylate kinase: KV203_04120.
- IMP <=> 1-(5'-Phosphoribosyl)-5-formamido-4-imidazolecarboxamide. IMP + H2O <=> 1-(5'-Phosphoribosyl)-5-formamido-4-imidazolecarboxamide (R01127, EC 3.5.4.10). Catalysed by phosphoribosylaminoimidazolecarboxamide formyltransferase / IMP cyclohydrolase: purH (KV203_15220).
- IMP <=> Xanthosine 5'-phosphate. IMP + NAD+ + H2O <=> Xanthosine 5'-phosphate + NADH + H+ (R01130, EC 1.1.1.205). Catalysed by IMP dehydrogenase: guaB (KV203_04385), KV203_04390.
- Xanthosine 5'-phosphate <=> Xanthine. Xanthosine 5'-phosphate + Diphosphate <=> Xanthine + 5-Phospho-alpha-D-ribose 1-diphosphate (R02142, EC 2.4.2.8). Catalysed by hypoxanthine phosphoribosyltransferase: hpt (KV203_17885).
- Xanthosine 5'-phosphate <=> Xanthosine. Xanthosine 5'-phosphate + H2O <=> Xanthosine + Orthophosphate (R02719, EC 3.1.3.5). Catalysed by 5'-nucleotidase: KV203_02070.
- Xanthosine <=> Xanthine. Xanthosine + H2O <=> Xanthine + D-Ribose (R02143, EC 3.2.2.1). Catalysed by purine nucleosidase: KV203_10075.
- Xanthosine <=> Xanthine. Xanthosine + Orthophosphate <=> Xanthine + alpha-D-Ribose 1-phosphate (R02297, EC 2.4.2.1). Catalysed by purine-nucleoside phosphorylase: KV203_16030.
- Sulfate <=> Adenylyl sulfate. ATP + Sulfate <=> Diphosphate + Adenylyl sulfate (R00529, EC 2.7.7.4). Catalysed by bifunctional enzyme CysN/CysC: cysC (KV203_07395); sulfate adenylyltransferase subunit 2: cysD (KV203_07390).
- L-Asparagine <=> L-Aspartate. ATP + L-Aspartate + L-Glutamine + H2O <=> AMP + Diphosphate + L-Asparagine + L-Glutamate (R00578, EC 6.3.5.4). Catalysed by asparagine synthase (glutamine-hydrolysing): asnB (KV203_06775).
- Ethanol <=> Acetaldehyde. Ethanol + NAD+ <=> Acetaldehyde + NADH + H+ (R00754, EC 1.1.1.1). Catalysed by alcohol dehydrogenase: KV203_00130; S-(hydroxymethyl)glutathione dehydrogenase / alcohol dehydrogenase: KV203_06375.
- 5-Phosphoribosylamine <=> 5-Phospho-alpha-D-ribose 1-diphosphate. 5-Phosphoribosylamine + Diphosphate + L-Glutamate <=> L-Glutamine + 5-Phospho-alpha-D-ribose 1-diphosphate + H2O (R01072, EC 2.4.2.14). Catalysed by amidophosphoribosyltransferase: purF (KV203_16855).
- L-Leucine <=> 4-Methyl-2-oxopentanoate. L-Leucine + 2-Oxoglutarate <=> 4-Methyl-2-oxopentanoate + L-Glutamate (R01090, EC 2.6.1.42). Catalysed by branched-chain amino acid aminotransferase: KV203_06725.
- Butanoyl-CoA <=> Crotonoyl-CoA. Butanoyl-CoA + FAD <=> FADH2 + Crotonoyl-CoA (R01175, EC 1.3.3.6, 1.3.8.7). Catalysed by acyl-CoA oxidase: KV203_02970; acyl-CoA dehydrogenase: KV203_00320, KV203_04825, KV203_04830, KV203_05320, KV203_08150, KV203_08175, KV203_11850, KV203_12410, KV203_13000, KV203_17450.
- alpha-D-Glucose <=> beta-D-Glucose (R01602, EC 5.1.3.3). Catalysed by aldose 1-epimerase: KV203_16235.
- beta-D-Glucose <=> beta-D-Glucose 6-phosphate. ATP + beta-D-Glucose <=> ADP + beta-D-Glucose 6-phosphate (R01600, EC 2.7.1.2). Catalysed by glucokinase: KV203_06810, KV203_16450.
- beta-D-Glucose <=> beta-D-Glucose 6-phosphate. Polyphosphate + beta-D-Glucose <=> Polyphosphate + beta-D-Glucose 6-phosphate (R02187, EC 2.7.1.63). Catalysed by polyphosphate glucokinase: KV203_18725.
- Apo-[acyl-carrier protein] <=> Acyl-carrier protein. CoA + Apo-[acyl-carrier protein] <=> Adenosine 3',5'-bisphosphate + Acyl-carrier protein (R01625, EC 2.7.8.7). Catalysed by holo-[acyl-carrier protein] synthase: KV203_00340, KV203_05265; enterobactin synthetase component D / holo-[acyl-carrier protein] synthase: KV203_11785.
- alpha-D-Glucose <=> alpha-D-Glucose 6-phosphate. ATP + alpha-D-Glucose <=> ADP + alpha-D-Glucose 6-phosphate (R01786, EC 2.7.1.2). Catalysed by glucokinase: KV203_06810, KV203_16450.
- (S)-3-Hydroxybutanoyl-CoA <=> Acetoacetyl-CoA. (S)-3-Hydroxybutanoyl-CoA + NAD+ <=> Acetoacetyl-CoA + NADH + H+ (R01975, EC 1.1.1.35). Catalysed by 3-hydroxyacyl-CoA dehydrogenase / enoyl-CoA hydratase / 3-hydroxybutyryl-CoA epimerase: KV203_01450.
- alpha-D-Glucose <=> alpha-D-Glucose 6-phosphate. Polyphosphate + alpha-D-Glucose <=> Polyphosphate + alpha-D-Glucose 6-phosphate (R02189, EC 2.7.1.63). Catalysed by polyphosphate glucokinase: KV203_18725.
- N-Acetylornithine <=> N-Acetyl-L-glutamate 5-semialdehyde. N-Acetylornithine + 2-Oxoglutarate <=> N-Acetyl-L-glutamate 5-semialdehyde + L-Glutamate (R02283, EC 2.6.1.11). Catalysed by acetylornithine/N-succinyldiaminopimelate aminotransferase: KV203_11150.
- Long-chain alcohol <=> Wax ester. Long-chain acyl-CoA + Long-chain alcohol <=> CoA + Wax ester (R13459, EC 2.3.1.75). Catalysed by wax synthase / diacylglycerol O-acyltransferase: KV203_04005, KV203_06590, KV203_07765, KV203_09570, KV203_15405, KV203_15865, KV203_16825, KV203_18405.
- (S)-3-Hydroxybutanoyl-CoA <=> Crotonoyl-CoA. (S)-3-Hydroxybutanoyl-CoA <=> Crotonoyl-CoA + H2O (R03026, EC 4.2.1.17). Catalysed by enoyl-CoA hydratase: KV203_04795, KV203_12640; 3-hydroxyacyl-CoA dehydrogenase / enoyl-CoA hydratase / 3-hydroxybutyryl-CoA epimerase: KV203_01450.
- (S)-2-Methylbutanoyl-CoA <=> 2-Methylbut-2-enoyl-CoA. (S)-2-Methylbutanoyl-CoA + Acceptor <=> 2-Methylbut-2-enoyl-CoA + Reduced acceptor (R03172, EC 1.3.8.5, 1.3.8.7). Catalysed by acyl-CoA dehydrogenase: KV203_00320, KV203_04825, KV203_04830, KV203_05320, KV203_08150, KV203_08175, KV203_11850, KV203_12410, KV203_13000, KV203_17450; short-chain 2-methylacyl-CoA dehydrogenase: KV203_03735.
- 5-Phosphoribosylamine <=> 5'-Phosphoribosylglycinamide. ATP + 5-Phosphoribosylamine + Glycine <=> ADP + Orthophosphate + 5'-Phosphoribosylglycinamide (R04144, EC 6.3.4.13). Catalysed by phosphoribosylamine---glycine ligase: purD (KV203_16975).
- 5'-Phosphoribosylglycinamide <=> 5'-Phosphoribosyl-N-formylglycinamide. 10-Formyltetrahydrofolate + 5'-Phosphoribosylglycinamide <=> Tetrahydrofolate + 5'-Phosphoribosyl-N-formylglycinamide (R04325, EC 2.1.2.2). Catalysed by phosphoribosylglycinamide formyltransferase 1: purN (KV203_15225).
- 5'-Phosphoribosyl-N-formylglycinamide <=> 2-(Formamido)-N1-(5'-phosphoribosyl)acetamidine. ATP + 5'-Phosphoribosyl-N-formylglycinamide + L-Glutamine + H2O <=> ADP + Orthophosphate + 2-(Formamido)-N1-(5'-phosphoribosyl)acetamidine + L-Glutamate (R04463, EC 6.3.5.3). Catalysed by phosphoribosylformylglycinamidine synthase subunit PurS: purS (KV203_16905); phosphoribosylformylglycinamidine synthase subunit PurQ / glutaminase: purQ; phosphoribosylformylglycinamidine synthase subunit PurL: purL (KV203_16880).
- 2-(Formamido)-N1-(5'-phosphoribosyl)acetamidine <=> Aminoimidazole ribotide. ATP + 2-(Formamido)-N1-(5'-phosphoribosyl)acetamidine <=> ADP + Orthophosphate + Aminoimidazole ribotide (R04208, EC 6.3.3.1). Catalysed by phosphoribosylformylglycinamidine cyclo-ligase: purM (KV203_16850).
- Aminoimidazole ribotide <=> 5-Carboxyamino-1-(5-phospho-D-ribosyl)imidazole. ATP + Aminoimidazole ribotide + HCO3- <=> ADP + Orthophosphate + 5-Carboxyamino-1-(5-phospho-D-ribosyl)imidazole (R07404, EC 6.3.4.18). Catalysed by 5-(carboxyamino)imidazole ribonucleotide synthase: KV203_15625.
- 5-Carboxyamino-1-(5-phospho-D-ribosyl)imidazole <=> 1-(5-Phospho-D-ribosyl)-5-amino-4-imidazolecarboxylate (R07405, EC 5.4.99.18). Catalysed by 5-(carboxyamino)imidazole ribonucleotide mutase: purE (KV203_15620).
- 1-(5-Phospho-D-ribosyl)-5-amino-4-imidazolecarboxylate <=> 1-(5'-Phosphoribosyl)-5-amino-4-(N-succinocarboxamide)-imidazole. ATP + 1-(5-Phospho-D-ribosyl)-5-amino-4-imidazolecarboxylate + L-Aspartate <=> ADP + Orthophosphate + 1-(5'-Phosphoribosyl)-5-amino-4-(N-succinocarboxamide)-imidazole (R04591, EC 6.3.2.6). Catalysed by phosphoribosylaminoimidazole-succinocarboxamide synthase: KV203_16940.
- 1-(5'-Phosphoribosyl)-5-amino-4-(N-succinocarboxamide)-imidazole <=> 1-(5'-Phosphoribosyl)-5-amino-4-imidazolecarboxamide. 1-(5'-Phosphoribosyl)-5-amino-4-(N-succinocarboxamide)-imidazole <=> Fumarate + 1-(5'-Phosphoribosyl)-5-amino-4-imidazolecarboxamide (R04559, EC 4.3.2.2). Catalysed by adenylosuccinate lyase: purB (KV203_16955).
- 1-(5'-Phosphoribosyl)-5-amino-4-imidazolecarboxamide <=> 1-(5'-Phosphoribosyl)-5-formamido-4-imidazolecarboxamide. 10-Formyltetrahydrofolate + 1-(5'-Phosphoribosyl)-5-amino-4-imidazolecarboxamide <=> Tetrahydrofolate + 1-(5'-Phosphoribosyl)-5-formamido-4-imidazolecarboxamide (R04560, EC 2.1.2.3). Catalysed by phosphoribosylaminoimidazolecarboxamide formyltransferase / IMP cyclohydrolase: purH.
- (2S,3S)-3-Hydroxy-2-methylbutanoyl-CoA <=> 2-Methylacetoacetyl-CoA. (2S,3S)-3-Hydroxy-2-methylbutanoyl-CoA + NAD+ <=> 2-Methylacetoacetyl-CoA + NADH + H+ (R04203, EC 1.1.1.35). Catalysed by 3-hydroxyacyl-CoA dehydrogenase / enoyl-CoA hydratase / 3-hydroxybutyryl-CoA epimerase: KV203_01450.
- (2S,3S)-3-Hydroxy-2-methylbutanoyl-CoA <=> 2-Methylbut-2-enoyl-CoA. (2S,3S)-3-Hydroxy-2-methylbutanoyl-CoA <=> 2-Methylbut-2-enoyl-CoA + H2O (R04204, EC 4.2.1.17). Catalysed by enoyl-CoA hydratase: KV203_04795, KV203_12640; 3-hydroxyacyl-CoA dehydrogenase / enoyl-CoA hydratase / 3-hydroxybutyryl-CoA epimerase: KV203_01450.
- 2-Octaprenyl-6-methoxy-1,4-benzoquinone <=> 2-Octaprenyl-3-methyl-6-methoxy-1,4-benzoquinone. 2-Octaprenyl-6-methoxy-1,4-benzoquinone + S-Adenosyl-L-methionine <=> 2-Octaprenyl-3-methyl-6-methoxy-1,4-benzoquinone + S-Adenosyl-L-homocysteine (R04990). Catalysed by demethylmenaquinone methyltransferase / 2-methoxy-6-polyprenyl-1,4-benzoquinol methylase: KV203_03355.
- Very-long-chain acyl-CoA <=> Very-long-chain alpha-carboxyacyl-CoA. ATP + Very-long-chain acyl-CoA + HCO3- <=> ADP + Orthophosphate + Very-long-chain alpha-carboxyacyl-CoA (R13256, EC 6.4.1.-). Catalysed by acetyl-CoA/propionyl-CoA/long-chain acyl-CoA carboxylase, biotin carboxylase, biotin carboxyl carrier protein: KV203_15685; long-chain acyl-CoA carboxylase carboxyl transferase subunit: KV203_00940; propionyl-CoA/long-chain acyl-CoA carboxylase carboxyl transferase subunit: KV203_15660; acyl-CoA carboxylase epsilon subunit: KV203_15665.
- Bilirubin <=> Biliverdin. Bilirubin + Oxidised coenzyme F420-(gamma-Glu)n <=> Biliverdin + Reduced coenzyme F420-(gamma-Glu)n (R12481, EC 1.3.98.-). Catalysed by F420H(2)-dependent biliverdin reductase: KV203_09640.
- Links Very-long-chain (3R)-3-hydroxyacyl-[acyl-carrier protein] and Very-long-chain 3-oxoacyl-[acyl-carrier protein]. Very-long-chain (3R)-3-hydroxyacyl-[acyl-carrier protein] + NADP+ <=> Very-long-chain 3-oxoacyl-[acyl-carrier protein] + NADPH + H+ (R13263, EC 1.1.1.-). Catalysed by meromycolic acid 3-oxoacyl-[acyl-carrier protein] reductase: fabG.
- Links Very-long-chain acyl-[acyl-carrier protein] and Very-long-chain trans-2-enoyl-[acyl-carrier protein]. Very-long-chain acyl-[acyl-carrier protein] + NAD+ <=> Very-long-chain trans-2-enoyl-[acyl-carrier protein] + NADH + H+ (R13265, EC 1.3.1.118). Catalysed by meromycolic acid enoyl-[acyl-carrier protein] reductase: fabI.
- Meromycolic acid <=> Meromycoloyl-[acp Pks13]. ATP + Meromycolic acid + Acyl-carrier protein <=> AMP + Diphosphate + Meromycoloyl-[acp Pks13] (R13274, EC 6.2.1.-). Catalysed by fatty acyl-AMP ligase FadD32: KV203_00930.
- Trehalose monomycolate <=> Trehalose dimycolate + alpha,alpha-Trehalose. 2 Trehalose monomycolate <=> alpha,alpha-Trehalose + Trehalose dimycolate (R13277, EC 2.3.1.122). Catalysed by diacylglycerol O-acyltransferase / trehalose O-mycolyltransferase / mycolyltransferase Ag85: KV203_00895, KV203_00900.
- UDP-glucose <=> D-Glucose 1-phosphate. UTP + D-Glucose 1-phosphate <=> Diphosphate + UDP-glucose (R00289, EC 2.7.7.9). Catalysed by UTP--glucose-1-phosphate uridylyltransferase: KV203_15135.
- UDP-glucose <=> Amylose. UDP-glucose + Amylose <=> UDP + Amylose (R00292, EC 2.4.1.11). Catalysed by glycogen synthase: KV203_12605.
- D-Fructose <=> D-Fructose 6-phosphate. ATP + D-Fructose <=> ADP + D-Fructose 6-phosphate (R00760, EC 2.7.1.4). Catalysed by fructokinase: KV203_16230.
- Sucrose <=> D-Fructose. Sucrose + H2O <=> D-Fructose + D-Glucose (R00801, EC 3.2.1.20). Catalysed by alpha-glucosidase: KV203_05780.
- UDP-glucose <=> alpha,alpha'-Trehalose 6-phosphate. UDP-glucose + alpha-D-Glucose 6-phosphate <=> UDP + alpha,alpha'-Trehalose 6-phosphate (R02737, EC 2.4.1.15). Catalysed by trehalose 6-phosphate synthase: KV203_17050.
- Prephytoene diphosphate <=> all-trans-Phytoene + Diphosphate (R07270, EC 2.5.1.32). Catalysed by 15-cis-phytoene synthase: KV203_06910.
- Enzyme N6-(dihydrolipoyl)lysine + NAD+ <=> Enzyme N6-(lipoyl)lysine + NADH + H+ (R07618, EC 1.8.1.4). Catalysed by dihydrolipoyl dehydrogenase: lpdA.
- Long-chain acyl-[acyl-carrier protein] + NAD+ <=> Long-chain trans-2-enoyl-[acyl-carrier protein] + NADH + H+ (R13261, EC 1.3.1.118). Catalysed by meromycolic acid enoyl-[acyl-carrier protein] reductase: fabI.

## Other genes on the map
- KV203_18065: nitric oxide synthase oxygenase [K00491; EC 1.14.14.47]
- KV203_18945: lysine N(6)-hydroxylase/L-ornithine N(5)-oxygenase family protein [K10531; EC 1.14.13.195, 1.14.13.196]
- KV203_02315: ketoacyl-ACP synthase III [K11608; EC 2.3.1.301]
- KV203_02375: ketoacyl-ACP synthase III [K11608; EC 2.3.1.301]
- KV203_00935: type I polyketide synthase [K12437]

## Modules complete in this genome
- Valine/isoleucine biosynthesis, pyruvate => valine / 2-oxobutanoate => isoleucine (M00019)
- C10-C20 isoprenoid biosynthesis, bacteria (M00364)
- C10-C20 isoprenoid biosynthesis, archaea (M00365)
- Histidine biosynthesis, PRPP => histidine (M00026)
- Pantothenate biosynthesis, valine/L-aspartate => pantothenate (M00119)
- Threonine biosynthesis, aspartate => homoserine => threonine (M00018)
- C5 isoprenoid biosynthesis, non-mevalonate pathway (M00096)
- Lycopene biosynthesis, geranylgeranyl-PP => lycopene (M00097)
- Leucine biosynthesis, 2-oxoisovalerate => 2-oxoisocaproate (M00432)
- Siroheme biosynthesis, glutamyl-tRNA => siroheme (M00846)
- dTDP-L-Rha biosynthesis, Glc-1P => dTDP-L-Rha (M00793)
- Ornithine-ammonia cycle (M00978)

## Related pathways
- Glycolysis / Gluconeogenesis; Citrate cycle (TCA cycle); Pentose phosphate pathway; Ascorbate and aldarate metabolism; Steroid biosynthesis; Ubiquinone and other terpenoid-quinone biosynthesis; Arginine biosynthesis; Purine metabolism; Alanine, aspartate and glutamate metabolism; Glycine, serine and threonine metabolism; Monobactam biosynthesis; Cysteine and methionine metabolism; Valine, leucine and isoleucine degradation; Valine, leucine and isoleucine biosynthesis; Lysine biosynthesis; Carbapenem biosynthesis; Histidine metabolism; Tryptophan metabolism; Phenylalanine, tyrosine and tryptophan biosynthesis; Novobiocin biosynthesis; Starch and sucrose metabolism; Streptomycin biosynthesis; Polyketide sugar unit biosynthesis; Acarbose and validamycin biosynthesis; Glycerophospholipid metabolism; alpha-Linolenic acid metabolism; Glyoxylate and dicarboxylate metabolism; Butanoate metabolism; Riboflavin metabolism; Pantothenate and CoA biosynthesis; Porphyrin metabolism; Terpenoid backbone biosynthesis; Carotenoid biosynthesis; Sesquiterpenoid and triterpenoid biosynthesis; Biosynthesis of ansamycins; Biosynthesis of siderophore group nonribosomal peptides
